The Consensus Genome-Scale Metabolic Model of Yeast (hongzhonglu/digital_cell_course): genome-scale metabolic model of Saccharomyces cerevisiae S288C
File BY4741_Stressed_1784042160_C50_BY34.xml in the GitHub repository hongzhonglu/digital_cell_course.

The model has 2792 reactions, 2417 metabolites and 788 genes. Metabolites by compartment: cytoplasm 733, mitochondrion 282, extracellular 278, endoplasmic reticulum membrane 231, peroxisome 121, mitochondrial membrane 121, lipid particle 120, cell envelope 100, endoplasmic reticulum 100, nucleus 80, vacuolar membrane 78, Golgi membrane 70, Golgi 59, vacuole 44.

Subsystems (reactions, genes):
- Exchange reaction: 273, 0
- Glycerolipid metabolism: 263, 24
- Transport [c, e]: 193, 84
- SLIME reaction: 188, 0
- Glycerophospholipid metabolism: 128, 19
- Inositol phosphate metabolism: 106, 16
- Transport [c, m]: 102, 25
- Transport [erm, lp]: 78, 0
- Transport [c, erm]: 72, 3
- Sphingolipid metabolism: 71, 7
- Purine metabolism: 67, 39
- Fatty acid degradation: 62, 4
- Transport [ce, erm]: 52, 1
- Pyrimidine metabolism: 49, 27
- Transport [c, n]: 49, 0
- Transport [er, g]: 40, 0
- Transport [erm, vm]: 40, 0
- Transport [c, v]: 38, 16
- Biosynthesis of unsaturated fatty acids: 36, 8
- Transport [c, lp]: 34, 0
- Transport [erm, gm]: 32, 1
- Transport [c, ce]: 30, 5
- Transport [erm, mm]: 30, 0
- Glycine, serine and threonine metabolism: 29, 20
- Transport [c, p]: 28, 1
- Transport [c, er]: 27, 3
- tRNA metabolism: 26, 28
- Fatty acid ester pathway: 26, 25
- Fatty acid biosynthesis: 25, 10
- Glycolysis / gluconeogenesis: 25, 41
- Phenylalanine, tyrosine and tryptophan biosynthesis: 21, 14
- Cysteine and methionine metabolism: 20, 21
- Valine, leucine and isoleucine metabolism: 20, 10
- Steroid biosynthesis: 19, 14
- Arginine and proline metabolism: 18, 12
- Pyruvate metabolism: 17, 19
- Complex alcohol metabolism: 16, 14
- Nicotinate and nicotinamide metabolism: 15, 18
- Transport [c, g]: 15, 3
- Transport [c, vm]: 14, 1
- Transport [c, mm]: 14, 0
- Pentose phosphate pathway: 13, 19
- Starch and sucrose metabolism: 12, 21
- Sulfur metabolism: 12, 12
- Alanine, aspartate and glutamate metabolism: 12, 14
- Porphyrin and chlorophyll metabolism: 12, 21
- Citrate cycle (TCA cycle): 12, 21
- Glutathione metabolism: 12, 20
- Dipeptidases: 12, 3
- Histidine metabolism: 11, 8
- Folate biosynthesis: 11, 7
- Tryptophan metabolism: 11, 11
- Thiamine metabolism: 11, 8
- Pantothenate and coa biosynthesis: 10, 10
- Tyrosine metabolism: 10, 7
- Terpenoid backbone biosynthesis: 10, 9
- Sphingoglycolipid metabolism: 10, 3
- Riboflavin metabolism: 9, 8
- Lysine metabolism: 9, 13
- Arginine biosynthesis: 9, 8
- N-glycan biosynthesis: 9, 20
- Oxidative phosphorylation: 9, 51
- Glyoxylate and dicarboxylate metabolism: 9, 5
- Alternate carbon metabolism: 9, 6
- Growth: 9, 0
- One carbon pool by folate: 8, 8
- Transport [erm, n]: 8, 0
- Transport [vm, gm]: 8, 0
- Transport [vm, ce]: 8, 0
- Fructose and mannose metabolism: 7, 7
- Ubiquinone and other terpenoid-quinone biosynthesis: 6, 7
- Amino sugar and nucleotide sugar metabolism: 6, 7
- Arachidonic acid metabolism: 6, 1
- Nitrogen metabolism: 6, 2
- Transport [c, gm]: 6, 0
- Vitamin b6 metabolism: 5, 3
- Phenylalanine metabolism: 5, 9
- Pentose and glucuronate interconversions: 5, 1
- Galactose metabolism: 5, 2
- Transport [p, m]: 5, 0
- Butanoate metabolism: 4, 5
- Beta-alanine metabolism: 4, 3
- Glycosylphosphatidylinositol (gpi)-anchor biosynthesis: 4, 5
- Transport [erm, er]: 4, 0
- Transport [m, mm]: 4, 2
- Cellular response to anaerobic conditions: 3, 2
- C5-branched dibasic acid metabolism: 3, 2
- Transport[c, e]: 3, 1
- Biotin metabolism: 2, 1
- Superoxide metabolism: 2, 2
- Taurine and hypotaurine metabolism: 2, 0
- Propanoate metabolism: 1, 0
- Transport [m, v]: 1, 2

Biomass reaction biomass pseudoreaction: 55.3 ATP + 55.3 H2O + lipid + protein + carbohydrate + RNA + DNA + cofactor + ion => 55.3 ADP + biomass + 55.3 H+ + 55.3 phosphate